One subsystem of Campylobacter jejuni subsp. jejuni 84-25 (ModelSEED/ProjectNotebooks), a genome-scale metabolic model of Campylobacter jejuni subsp. jejuni: 14 reactions and 14 genes.
The model file names no subsystems; reactions are grouped by the subsystem or pathway that their identifiers have in BiGG, VMH, KEGG or MetaCyc, so a group may be only a fragment of its pathway.

1. alpha-D-Glucose 1-phosphate 1,6-phosphomutase, EC 5.4.2.2, 5.4.2.5
   Glucose-1-phosphate <-> D-glucose-6-phosphate  (cytosol)
   Genes: GAP

2. alpha-D-Glucose 6-phosphate ketol-isomerase, EC 5.1.3.15, 5.3.1.9
   D-glucose-6-phosphate <-> beta-D-Glucose 6-phosphate  (cytosol)
   Genes: peg_785

3. beta-D-Glucose 6-phosphate ketol-isomerase, EC 5.3.1.9
   beta-D-Glucose 6-phosphate <-> D-fructose-6-phosphate  (cytosol)
   Genes: peg_785

4. D-Glyceraldehyde-3-phosphate:NAD+ oxidoreductase(phosphorylating), EC 1.2.1.12, 1.2.1.59
   NAD + Glyceraldehyde3-phosphate + Phosphate <-> 1,3-Bisphospho-D-glycerate + NADH  (cytosol)
   Genes: peg_941

5. ATP:3-phospho-D-glycerate 1-phosphotransferase, EC 2.7.2.3
   3-Phosphoglycerate + ATP + H+ <-> 1,3-Bisphospho-D-glycerate + ADP  (cytosol)
   Genes: peg_942

6. Ethanol:NAD+ oxidoreductase, EC 1.1.1.1, 1.1.1.71
   NAD + Ethanol <-> Acetaldehyde + H+ + NADH  (cytosol)
   Genes: peg_737

7. D-Glyceraldehyde-3-phosphate ketol-isomerase, EC 5.3.1.1
   Glyceraldehyde3-phosphate <-> Glycerone-phosphate  (cytosol)
   Genes: peg_943

8. Acetate:CoA ligase (AMP-forming), EC 6.2.1.1
   ATP + Acetate + CoA + H+ <-> AMP + Acetyl-CoA + PPi  (cytosol)
   Genes: peg_761

9. 2-Phospho-D-glycerate hydro-lyase, EC 4.2.1.11
   2-Phospho-D-glycerate <-> Phosphoenolpyruvate + H2O  (cytosol)
   Genes: peg_636

10. ATP:pyruvate O2-phosphotransferase, EC 2.7.1.40
   Pyruvate + ATP <-> Phosphoenolpyruvate + ADP  (cytosol)
   Genes: peg_170

11. 2-Phospho-D-glycerate 2,3-phosphomutase, EC 5.4.2.1, 5.4.2.11, 5.4.2.12
   2-Phospho-D-glycerate <-> 3-Phosphoglycerate  (cytosol)
   Genes: peg_1745

12. (S)-Lactate:NAD+ oxidoreductase, EC 1.1.1.27
   NAD + L-Lactate <-> Pyruvate + H+ + NADH  (cytosol)
   Genes: peg_1229

13. pyruvate:thiamin diphosphate acetaldehydetransferase, EC 1.2.4.1, 2.2.1.6, 4.1.1.1
   TPP + Pyruvate + H+ -> 2-Hydroxyethyl-ThPP + CO2  (cytosol)
   Genes: peg_1493 and peg_1492

14. ATP:oxaloacetate carboxy-lyase (transphosphorylating), EC 4.1.1.49
   Oxaloacetate + ATP + H+ -> CO2 + Phosphoenolpyruvate + ADP  (cytosol)
   Genes: peg_821

Genes: GAP, peg_941, peg_737, peg_943, peg_170, peg_761, peg_785, peg_636, peg_1493, peg_1492, peg_942, peg_1745, peg_1229, peg_821

Subsystem: Glycolysis / Gluconeogenesis